Pyrimidine synthesis in Clostridium acetobutylicum DSM 1731
Subsystem of AGORA2 Clostridium acetobutylicum DSM 1731, a genome-scale metabolic model of Clostridium acetobutylicum DSM 1731, version 2.01. It holds 10 reactions and 14 genes.

- 2 ATP + L-glutamine + H2O + Bicarbonate => 2 ADP + Carbamoyl phosphate + L-glutamate + 2 H+ + phosphate in the cytosol. Carbamoyl-Phosphate Synthase (Glutamine-Hydrolysing) (EC 6.3.5.5), encoded by 991791.3.2679_1.peg or 991791.3.2680_4.peg.
- L-aspartate + Carbamoyl phosphate => N-Carbamoyl-L-aspartate + H+ + phosphate in the cytosol. aspartate carbamoyltransferase (EC 2.1.3.2), encoded by 991791.3.2689_5.peg.
- (S)-dihydroorotate + H2O <=> N-Carbamoyl-L-aspartate + H+ in the cytosol. Dihydroorotase (EC 3.5.2.3), encoded by 991791.3.542_6.peg.
- ATP + L-glutamine + H2O + UTP => ADP + CTP + L-glutamate + 2 H+ + phosphate in the cytosol. CTP Synthase (Glutamine) (EC 6.3.4.2), encoded by 991791.3.2923_19.peg.
- Orotate + 5-Phospho-alpha-D-ribose 1-diphosphate => Orotidine 5-phosphate + Diphosphate in the cytosol. Orotidine-5-phosphate pyrophosphate phosphoribosyltransferase (EC 2.4.2.10), encoded by 991791.3.28_13.peg.
- H+ + Orotidine 5-phosphate => CO2 + UMP in the cytosol. Orotidine-5-Phosphate Decarboxylase (EC 4.1.1.23), encoded by 991791.3.2687_14.peg.
- ATP + Uridine => ADP + H+ + UMP in the cytosol. Uridine Kinase (ATP:Uridine) (EC 2.7.1.213, 2.7.1.48), encoded by SMB_RS03595.
- GTP + Uridine => GDP + H+ + UMP in the cytosol. uridine kinase (GTP:Uridine) (EC 2.7.1.48), encoded by SMB_RS03595.
- ITP(3-) + Uridine => H+ + IDP(3-) + UMP in the cytosol. uridine kinase (ITP:Uridine) (EC 2.7.1.48), encoded by SMB_RS03595.
- alpha-D-Ribose 5-phosphate + uracil <=> H2O + Pseudouridine 5-phosphate in the cytosol. yUMP synthetase (EC 4.2.1.70), encoded by (truB and truA) or (unknown gene and SMB_RS05335 and unknown gene and SMB_RS13745 and SMB_RS09505 and SMB_RS10830).

Genes: 991791.3.2689_5.peg, 991791.3.2679_1.peg, 991791.3.2680_4.peg, 991791.3.2923_19.peg, 991791.3.542_6.peg, 991791.3.2687_14.peg, 991791.3.28_13.peg, SMB_RS03595, truB, truA, SMB_RS05335, SMB_RS13745, SMB_RS09505, SMB_RS10830